Generated by homology with MetaCyc database (JunGeng/Microbiota-D3): gluconeogenesis I
Organism: Lachnospiraceae bacterium
9 reactions and 11 genes.

1. fructose-bisphosphate aldolase;fructose-1,6-bisphosphate aldolase;D-fructose-1,6-bisphosphate D-glyceraldehyde-3-phosphate-lyase (glycerone-phosphate-forming);fructose bisphosphate aldolase;D-fructose 1,6-bisphosphate aldolase, EC 4.1.2.13
   beta-D-fructose 1,6-bisphosphate <-> glycerone phosphate + D-glyceraldehyde 3-phosphate  (system)
   Genes: WP_009251554.1

2. triose phosphate isomerase;D-glyceraldehyde-3-phosphate aldose-ketose-isomerase;triosephosphate isomerase;triose-phosphate isomerase, EC 5.3.1.1
   D-glyceraldehyde 3-phosphate <-> glycerone phosphate  (system)
   Genes: WP_009252971.1 or WP_009252972.1

3. glyceraldehyde-3-phosphate dehydrogenase;NAD-dependent glyceraldehyde-3-phosphate dehydrogenase;NAD+-dependent glyceraldehyde-3-phosphate dehydrogenase;glyceraldehyde 3-phosphate dehydrogenase, EC 1.2.1.12
   D-glyceraldehyde 3-phosphate + NAD+ + phosphate <-> 3-phospho-D-glyceroyl-phosphate + NADH + H+  (system)
   Genes: WP_009252973.1

4. phosphoglycerate kinase;3-phosphoglycerate kinase, EC 2.7.2.3
   ATP + 3-phospho-D-glycerate <-> ADP + 3-phospho-D-glyceroyl-phosphate  (system)
   Genes: WP_009252972.1

5. 2,3-bisphosphoglycerate-independent phosphoglycerate mutase;2,3-bisphosphoglycerate-dependent phosphoglycerate mutase;cofactor-independent phosphoglycerate mutase, EC 5.4.2.12
   2-phospho-D-glycerate <-> 3-phospho-D-glycerate  (system)
   Genes: WP_009250866.1 or WP_009252902.1

6. enolase;phosphoglycerate enolase;phosphopyruvate hydratase, EC 4.2.1.11
   2-phospho-D-glycerate <-> phosphoenolpyruvate + H2O  (system)
   Genes: WP_009251089.1 or WP_009252897.1

7. phosphohexose isomerase;phosphoglucose isomerase;glucose-6-phosphate isomerase;Glucose-6-phosphate isomerase;glucose 6-phosphate isomerase, EC 5.3.1.9
   D-glucose-6-phosphate <-> beta-D-fructofuranose 6-phosphate  (system)
   Genes: WP_009256528.1

8. phosphoenolpyruvate carboxykinase (ATP), EC 4.1.1.49
   ATP + oxaloacetate -> ADP + CO2 + phosphoenolpyruvate  (system)
   Genes: WP_009255570.1

9. malate dehydrogenase (oxaloacetate-decarboxylating) (NADP+), EC 1.1.1.40
   (S)-malate + NADP+ -> CO2 + NADPH + pyruvate  (system)
   Genes: WP_009254059.1